bin.3.permissive (franciscozorrilla/metaGEM): Oxidative Phosphorylation
Organism: an organism or community that the file does not name
6 reactions and 1 gene.
The model file names no subsystems; reactions are grouped by the subsystem or pathway that their identifiers have in BiGG, VMH, KEGG or MetaCyc, so a group may be only a fragment of its pathway.

- ATP [cytosol] + H2O [cytosol] + Calcium [extracellular space] -> ADP [cytosol] + Calcium [cytosol] + H+ [cytosol] + Phosphate [cytosol]. Calcium transport via ABC system (EC 3.6.3.8), encoded by NODE_4_length_61566_cov_5_795793.
- 2 H+ [cytosol] + Menaquinol 8 [cytosol] + 0.5 O2 [cytosol] -> H2O [cytosol] + Menaquinone 8 [cytosol] + 2 H+ [periplasm]. Cytochrome oxidase bd (menaquinol-8: 2 protons) (periplasm), no gene assigned.
- H+ + NADH + Ubiquinone-8 -> NAD+ + Ubiquinol-8 in the cytosol. NADH dehydrogenase (ubiquinone-8 ), no gene assigned.
- 5 H+ + 3 NADH + Nitrite -> 2 H2O + 3 NAD+ + Ammonium in the cytosol. Nitrite Reductase (NADH) (EC 1.7.1.4), no gene assigned.
- H+ + NADPH + Oxidized thioredoxin -> NADP+ + Reduced thioredoxin in the cytosol. Thioredoxin reductase (NADPH) (EC 1.8.1.9), no gene assigned.
- Ubiquinol-8 [cytosol] + Trithionate [extracellular space] -> 4 H+ [cytosol] + Ubiquinone-8 [cytosol] + Sulfite [extracellular space] + Thiosulfate [extracellular space]. Trithionate Reductase, no gene assigned.